superpathway of chorismate metabolism in an organism or community that the file does not name
Subsystem of soybeangeorge (diCenzo-Lab/011_2023_Soybean_FBA), a genome-scale metabolic model of an organism or community that the file does not name. It holds 48 reactions and 125 genes.
The model file names no subsystems; reactions are grouped by the subsystem or pathway that their identifiers have in BiGG, VMH, KEGG or MetaCyc, so a group may be only a fragment of its pathway.

1. Chorismate pyruvatemutase
   chorismate <-> prephenate  (cytosol)
   Genes: GN7V-45275 or GN7V-45615 or GN7V-46501 or GN7V-48809 or GN7V-52517 or GN7V-54594 or GN7V-55406 or GN7V-58256 or GN7V-63093 or GN7V-64424

2. Prephenate hydro-lyase (decarboxylating)
   H+ + prephenate -> CO2 + H2O + 2-oxo-3-phenylpropanoate  (cytosol)
   Genes: GN7V-65444 or GN7V-43360 or GN7V-45036 or GN7V-55523 or GN7V-55750 or GN7V-60648

3. L-phenylalanine aminotransferase
   2-oxoglutarate + PHE c <-> L-glutamate + 2-oxo-3-phenylpropanoate  (cytosol)

4. Tyrosine transaminase
   2-oxoglutarate + TYR c <-> 4-hydroxyphenylpyruvate + L-glutamate  (cytosol)
   Genes: GN7V-64082 or GN7V-42853

5. Dihydroneopterin monophosphate dephosphorylase
   H2O + 7,8-dihydroneopterin 3'-phosphate -> phosphate + 7,8-dihydroneopterin  (cytosol)

6. 2-Amino-4-hydroxy-6-(D-erythro-1,2,3-trihydroxypropyl)-7,8-
   7,8-dihydroneopterin -> AMINO-OH-HYDROXYMETHYL-DIHYDROPTERIDINE c + glycolaldehyde  (cytosol)
   Genes: GN7V-57113 or GN7V-54689 or GN7V-54421 or GN7V-53607

7. GTP 7,8-8,9-dihydrolase
   H2O + GTP -> H+ + FORMATE c + 7,8-dihydroneopterin 3'-triphosphate  (cytosol)
   Genes: GN7V-46415 or GN7V-48468 or GN7V-49072 or GN7V-50697 or GN7V-55026

8. Dihydroneopterin triphosphate pyrophosphatase
   H2O + 7,8-dihydroneopterin 3'-triphosphate -> H+ + diphosphate + 7,8-dihydroneopterin 3'-phosphate  (cytosol)
   Genes: GN7V-44698 or GN7V-49923 or GN7V-42032 or GN7V-51401 or GN7V-66322 or GN7V-66737

9. rxn03394
   H+ + NADPH + oxygen + 2-octaprenylphenol -> NADP+ + H2O + 3-(all-trans-octaprenyl)benzene-1,2-diol  (cytosol)
   Genes: GN7V-43358

10. 2-octaprenyl-6-hydroxyphenyl methylase
   3-(all-trans-octaprenyl)benzene-1,2-diol + S-adenosyl-L-methionine -> H+ + S-adenosyl-L-homocysteine + 2-methoxy-6-(all-trans-octaprenyl)phenol  (cytosol)

11. 2-succinyl-5-enolpyruvyl-6-hydroxy-3-cyclohexene-1-carboxylate
   H+ + 2-oxoglutarate + isochorismate -> CO2 + 2-succinyl-5-enolpyruvyl-6-hydroxy-3-cyclohexene-1-carboxylate  (cytosol)
   Genes: GN7V-65523 or GN7V-65998 or GN7V-66065 or GN7V-66162 or GN7V-66300 or GN7V-66557 or GN7V-66736 or GN7V-66933 or GN7V-66946 or GN7V-67205 or GN7V-50148

12. 2-succinyl-6-hydroxy-2,4-cyclohexadiene-1-carboxylate synthase
   2-succinyl-5-enolpyruvyl-6-hydroxy-3-cyclohexene-1-carboxylate -> pyruvate + (1R,6R)-6-hydroxy-2-succinylcyclohexa-2,4-diene-1-carboxylate  (cytosol)
   Genes: GN7V-50148 or GN7V-65523 or GN7V-65998 or GN7V-66065 or GN7V-66162 or GN7V-66300 or GN7V-66557 or GN7V-66736 or GN7V-66933 or GN7V-66946 or GN7V-67205

13. O-succinylbenzoate-CoA synthase
   (1R,6R)-6-hydroxy-2-succinylcyclohexa-2,4-diene-1-carboxylate -> H2O + 2-succinylbenzoate  (cytosol)
   Genes: GN7V-50148 or GN7V-65523 or GN7V-65998 or GN7V-66065 or GN7V-66162 or GN7V-66300 or GN7V-66557 or GN7V-66736 or GN7V-66933 or GN7V-66946 or GN7V-67205

14. O-Succinylbenzoate:CoA ligase (AMP-forming)
   CoA + ATP + 2-succinylbenzoate -> diphosphate + AMP + 4-(2'-carboxyphenyl)-4-oxobutyryl-CoA  (cytosol)
   Genes: GN7V-40930 or GN7V-55327

15. rxn05024
   H+ + 4-(2'-carboxyphenyl)-4-oxobutyryl-CoA -> H2O + 1,4-dihydroxy-2-naphthoyl-CoA  (cytosol)
   Genes: GN7V-53463 or GN7V-63463

16. rxn05023
   H2O + 1,4-dihydroxy-2-naphthoyl-CoA -> H+ + CoA + 1,4-dihydroxy-2-naphthoate  (cytosol)
   Genes: GN7V-50148 or GN7V-64560 or GN7V-64907 or GN7V-64910 or GN7V-65257 or GN7V-65523 or GN7V-65912 or GN7V-65998 or GN7V-66065 or GN7V-66162 or GN7V-66300 or GN7V-66440 or GN7V-66557 or GN7V-66736 or GN7V-66933 or GN7V-66946 or GN7V-67205 or GN7V-67307

17. 1,4-dihydroxy-2-naphthoate octaprenyltransferase
   H+ + all-trans-octaprenyl diphosphate + 1,4-dihydroxy-2-naphthoate -> CO2 + diphosphate + demethylmenaquinol-8  (cytosol)

18. S-adenosylmethione:2-demthylmenaquinole methyltransferase (menaquinone 8)
   S-adenosyl-L-methionine + demethylmenaquinol-8 -> H+ + S-adenosyl-L-homocysteine + menaquinol-8  (cytosol)

19. 3-demethylubiquinone-8 3-O-methyltransferase
   S-adenosyl-L-methionine + 3-demethylubiquinol-8 -> H+ + S-adenosyl-L-homocysteine + ubiquinol-8  (cytosol)

20. ATP:2-amino-4-hydroxy-6-hydroxymethyl-7,8-dihydropteridine
   ATP + AMINO-OH-HYDROXYMETHYL-DIHYDROPTERIDINE m -> H+ + AMP + (2-amino-4-hydroxy-7,8-dihydropteridin-6-yl)methyl diphosphate  (mitochondrion)
   Genes: GN7V-55034 or GN7V-46711

21. 2-Amino-4-hydroxy-6-hydroxymethyl-7,8-dihydropteridine-
   (2-amino-4-hydroxy-7,8-dihydropteridin-6-yl)methyl diphosphate + P-AMINO-BENZOATE m -> 7,8-dihydropteroate + diphosphate  (mitochondrion)

22. 7,8-dihydropteroate:L-glutamate ligase (ADP-forming)
   ATP + L-glutamate + 7,8-dihydropteroate -> H+ + ADP + 7,8-dihydrofolate monoglutamate + phosphate  (mitochondrion)
   Genes: GN7V-48616 or GN7V-53851

23. Isopentenyl-diphosphate delta3-delta2-isomerase
   DELTA3-ISOPENTENYL-PP c <-> CPD-4211 c  (cytosol)
   Genes: GN7V-65186 or GN7V-40787 or GN7V-52738

24. Dimethylallyl-diphosphate:isopentenyl-diphosphate
   CPD-4211 c + DELTA3-ISOPENTENYL-PP c -> diphosphate + geranyl diphosphate  (cytosol)
   Genes: GN7V-64966 or GN7V-42704 or GN7V-44331 or GN7V-45670 or GN7V-45865 or GN7V-50648 or GN7V-56020 or GN7V-60540 or GN7V-60750

25. Geranyl-diphosphate:isopentenyl-diphosphate geranyltrans-transferase
   DELTA3-ISOPENTENYL-PP c + geranyl diphosphate -> (2E,6E)-farnesyl diphosphate + diphosphate  (cytosol)
   Genes: GN7V-42704 or GN7V-50648 or GN7V-56020 or GN7V-60540 or GN7V-60750

26. Octaprenyl pyrophosphate synthase
   (2E,6E)-farnesyl diphosphate + 5 DELTA3-ISOPENTENYL-PP c -> 5 diphosphate + all-trans-octaprenyl diphosphate  (cytosol)
   Genes: GN7V-62846 or GN7V-61139

27. Hydroxybenzoate octaprenyltransferase
   4-Hydroxybenzoate + all-trans-octaprenyl diphosphate -> diphosphate + 3-octaprenyl-4-hydroxybenzoate  (cytosol)

28. Isopentenyl-diphosphate delta3-delta2-isomerase
   DELTA3-ISOPENTENYL-PP p <-> dimethylallyl diphosphate  (plastid)
   Genes: GN7V-65186 or GN7V-40787 or GN7V-52738

29. Dimethylallyl-diphosphate:isopentenyl-diphosphate
   DELTA3-ISOPENTENYL-PP p + dimethylallyl diphosphate -> diphosphate + geranyl diphosphate  (plastid)
   Genes: GN7V-64966 or GN7V-42704 or GN7V-44331 or GN7V-45670 or GN7V-45865 or GN7V-50648 or GN7V-56020 or GN7V-60540 or GN7V-60750

30. Geranyl-diphosphate:isopentenyl-diphosphate geranyltrans-transferase
   DELTA3-ISOPENTENYL-PP p + geranyl diphosphate -> diphosphate + (2E,6E)-farnesyl diphosphate  (plastid)
   Genes: GN7V-42704 or GN7V-50648 or GN7V-56020 or GN7V-60540 or GN7V-60750

31. Isopentenyl-diphosphate delta3-delta2-isomerase
   DELTA3-ISOPENTENYL-PP x <-> CPD-4211 x  (peroxisome)
   Genes: GN7V-65186 or GN7V-40787 or GN7V-52738

32. Chorismate hydroxymutase
   chorismate <-> isochorismate  (cytosol)
   Genes: GN7V-46610 or GN7V-55424

33. N-(5-Phospho-beta-D-ribosyl)anthranilate ketol-isomerase
   N-(5-phosphoribosyl)-anthranilate <-> 1-(o-carboxyphenylamino)-1'-deoxyribulose 5'-phosphate  (plastid)
   Genes: GN7V-46890 or GN7V-47929

34. 1-(2-Carboxyphenylamino)-1-deoxy-D-ribulose-5-phosphate
   H+ + 1-(o-carboxyphenylamino)-1'-deoxyribulose 5'-phosphate -> CARBON-DIOXIDE p + H2O + (1S,2R)-1-C-(indol-3-yl)glycerol 3-phosphate  (plastid)
   Genes: GN7V-47453 or GN7V-63150

35. (1S,2R)-1-C-(indol-3-yl)glycerol 3-phosphate
   (1S,2R)-1-C-(indol-3-yl)glycerol 3-phosphate -> D-glyceraldehyde 3-phosphate + indole  (plastid)
   Genes: GN7V-56753 or GN7V-56577 or GN7V-63395 or GN7V-49636 or GN7V-59000 or GN7V-50066 or GN7V-43081 or GN7V-53307

36. L-Serine hydro-lyase (adding indoleglycerol-phosphate)
   SER p + indole -> H2O + TRP p  (plastid)
   Genes: GN7V-56753 or GN7V-56577 or GN7V-63395 or GN7V-49636 or GN7V-59000 or GN7V-53307 or GN7V-43081 or GN7V-50066

37. Phosphoenolpyruvate:D-erythrose-4-phosphate
   H2O + phosphoenolpyruvate + D-erythrose 4-phosphate -> phosphate + 3-deoxy-D-arabino-heptulosonate-7-phosphate  (plastid)
   Genes: GN7V-41038 or GN7V-48419 or GN7V-60346 or GN7V-63304

38. 2-Dehydro-3-deoxy-D-arabino-heptonate 7-phosphate phosphate-lyase
   3-deoxy-D-arabino-heptulosonate-7-phosphate -> phosphate + 3-dehydroquinate  (plastid)
   Genes: GN7V-40488 or GN7V-40498

39. 3-Dehydroquinate hydro-lyase
   3-dehydroquinate -> H2O + 3-dehydroshikimate  (plastid)
   Genes: GN7V-52609 or GN7V-58930 or GN7V-59393 or GN7V-63374 or GN7V-64219

40. Shikimate:NADP+ 5-oxidoreductase
   NADPH p + H+ + 3-dehydroshikimate -> NADP p + shikimate  (plastid)
   Genes: GN7V-58930 or GN7V-59393 or GN7V-52609 or GN7V-63374 or GN7V-64219

41. ATP:shikimate 3-phosphotransferase
   ATP + shikimate -> H+ + shikimate 3-phosphate + ADP  (plastid)
   Genes: GN7V-65606 or GN7V-45203 or GN7V-45384 or GN7V-49437 or GN7V-60907 or GN7V-64216

42. Phosphoenolpyruvate:3-phosphoshikimate
   phosphoenolpyruvate + shikimate 3-phosphate -> phosphate + 5-enolpyruvyl-shikimate 3-phosphate  (plastid)
   Genes: GN7V-40920 or GN7V-63136

43. 5-O-(1-Carboxyvinyl)-3-phosphoshikimate phosphate-lyase
   5-enolpyruvyl-shikimate 3-phosphate -> phosphate + chorismate  (plastid)
   Genes: GN7V-44644 or GN7V-61495

44. Chorismate pyruvate-lyase (amino-accepting)
   L-glutamine + chorismate -> H+ + PYRUVATE p + L-glutamate + anthranilate  (plastid)
   Genes: GN7V-45120 or GN7V-56903 or GN7V-56264 or GN7V-48501 or GN7V-54463 or GN7V-60775 or GN7V-64325

45. N-(5-Phospho-D-ribosyl)anthranilate:pyrophosphate
   diphosphate + N-(5-phosphoribosyl)-anthranilate <-> anthranilate + 5-phospho-α-D-ribose 1-diphosphate  (plastid)
   Genes: GN7V-65809 or GN7V-50541

46. Chorismate pyruvatemutase
   chorismate <-> prephenate  (plastid)
   Genes: GN7V-45275 or GN7V-45615 or GN7V-46501 or GN7V-48809 or GN7V-52517 or GN7V-54594 or GN7V-55406 or GN7V-58256 or GN7V-63093 or GN7V-64424

47. chorismate:L-glutamine aminotransferase
   L-glutamine + chorismate -> L-glutamate + 4-amino-4-deoxychorismate  (plastid)
   Genes: GN7V-48385 or GN7V-50284

48. 4-amino-4-deoxychorismate pyruvate-lyase
   4-amino-4-deoxychorismate -> H+ + PYRUVATE p + P-AMINO-BENZOATE p  (plastid)
   Genes: GN7V-50730 or GN7V-51044 or GN7V-53933 or GN7V-61985 or GN7V-62312

Genes: GN7V-43358, GN7V-40920, GN7V-63136, GN7V-65523, GN7V-65998, GN7V-66065, GN7V-66162, GN7V-66300, GN7V-66557, GN7V-66736, GN7V-66933, GN7V-66946, GN7V-67205, GN7V-50148, GN7V-52609, GN7V-58930, GN7V-59393, GN7V-63374, GN7V-64219, GN7V-40488, GN7V-40498, GN7V-50730, GN7V-51044, GN7V-53933, GN7V-61985, GN7V-62312, GN7V-45120, GN7V-56903, GN7V-56264, GN7V-48501, GN7V-54463, GN7V-60775, GN7V-64325, GN7V-44644, GN7V-61495, GN7V-45275, GN7V-45615, GN7V-46501, GN7V-48809, GN7V-52517, GN7V-54594, GN7V-55406, GN7V-58256, GN7V-63093, GN7V-64424, GN7V-41038, GN7V-48419, GN7V-60346, GN7V-63304, GN7V-48616, GN7V-53851, GN7V-42704, GN7V-50648, GN7V-56020, GN7V-60540, GN7V-60750, GN7V-64966, GN7V-44331, GN7V-45670, GN7V-45865, GN7V-46415, GN7V-48468, GN7V-49072, GN7V-50697, GN7V-55026, GN7V-57113, GN7V-54689, GN7V-54421, GN7V-53607, GN7V-44698, GN7V-49923, GN7V-42032, GN7V-51401, GN7V-66322, GN7V-66737, GN7V-55034, GN7V-46711, GN7V-47453, GN7V-63150, GN7V-65186, GN7V-40787, GN7V-52738, GN7V-46610, GN7V-55424, GN7V-53463, GN7V-63463, GN7V-40930, GN7V-55327, GN7V-48385, GN7V-50284, GN7V-46890, GN7V-47929, GN7V-65444, GN7V-43360, GN7V-45036, GN7V-55523, GN7V-55750, GN7V-60648, GN7V-65809, GN7V-50541, GN7V-62846, GN7V-61139, GN7V-64560, GN7V-64907, GN7V-64910, GN7V-65257, GN7V-65912, GN7V-66440, GN7V-67307, GN7V-56753, GN7V-56577, GN7V-63395, GN7V-49636, GN7V-59000, GN7V-50066, GN7V-43081, GN7V-53307, GN7V-65606, GN7V-45203, GN7V-45384, GN7V-49437, GN7V-60907, GN7V-64216, GN7V-64082, GN7V-42853